Cardiolipin Biosynthesis CL(i-12:0/a-17:0/i-20:0/a-15:0)[rac] (SMP0546873)

Organism: Bos taurus
Category: Metabolite Pathway / Metabolic
Propagated by homology from SMP0367732

Description:
Cardiolipin (CL) is an important component of the inner mitochondrial membrane where it constitutes about 20% of the total lipid composition. It is essential for the optimal function of numerous enzymes that are involved in mitochondrial energy metabolism (Wikipedia). Cardiolipin biosynthesis occurs mainly in the mitochondria, but there also exists an alternative synthesis route for CDP-diacylglycerol that takes place in the endoplasmic reticulum. This second route may supplement this pathway. All membrane-localized enzymes are coloured dark green in the image. First, dihydroxyacetone phosphate (or glycerone phosphate) from glycolysis is used by the cytosolic enzyme glycerol-3-phosphate dehydrogenase [NAD(+)] to synthesize sn-glycerol 3-phosphate. Second, the mitochondrial outer membrane enzyme glycerol-3-phosphate acyltransferase esterifies an acyl-group to the sn-1 position of sn-glycerol 3-phosphate to form 1-acyl-sn-glycerol 3-phosphate (lysophosphatidic acid or LPA). Third, the enzyme 1-acyl-sn-glycerol-3-phosphate acyltransferase converts LPA into phosphatidic acid (PA or 1,2-diacyl-sn-glycerol 3-phosphate) by esterifying an acyl-group to the sn-2 position of the glycerol backbone. PA is then transferred to the inner mitochondrial membrane to continue cardiolipin synthesis. Fourth, magnesium-dependent phosphatidate cytidylyltransferase catalyzes the conversion of PA into CDP-diacylglycerol. Fifth, CDP-diacylglycerol--glycerol-3-phosphate 3-phosphatidyltransferase synthesizes phosphatidylglycerophosphate (PGP). Sixth, phosphatidylglycerophosphatase and protein-tyrosine phosphatase dephosphorylates PGP to form phosphatidylglycerol (PG). Last, cardiolipin synthase catalyzes the synthesis of cardiolipin by transferring a phosphatidyl group from a second CDP-diacylglycerol to PG. It requires a divalent metal cation cofactor.

Proteins:
Glycerol-3-phosphate dehydrogenase [NAD(+)], cytoplasmic (GPD1, Q5EA88); Glycerol-3-phosphate dehydrogenase [NAD(+)], cytoplasmic (GPD1, Q2HJE6); Phosphatidate cytidylyltransferase 2 (CDS2, A0JNC1); CDP-diacylglycerol--glycerol-3-phosphate 3-phosphatidyltransferase, mitochondrial (PGS1, Q2KJ28); Glycerol-3-phosphate acyltransferase; 1-Acyl-sn-glycerol-3-phosphate acyltransferase epsilon; Phosphatidylglycerophosphatase and protein-tyrosine phosphatase 1; Cardiolipin synthase

Genes in the diagram:
GPAM, AGPAT4, PTPMT1, CRLS1

Metabolites:
Anteisoheptadecanoyl-CoA; CDP-DG(i-12:0/a-17:0); CDP-DG(i-20:0/a-15:0); Coenzyme A; Cytidine monophosphate; Cytidine triphosphate; Dihydroxyacetone phosphate; Glycerol 3-phosphate; Hydrogen Ion; Isododecanoyl-CoA; LysoPA(i-12:0/0:0); NAD; NADH; PA(i-12:0/a-17:0); PG(16:0/16:0); PGP(i-12:0/a-17:0); Phosphate; Pyrophosphate; Water

Reactions among these elements:
1. Dihydroxyacetone phosphate + NADH => Glycerol 3-phosphate + NAD; catalyst: Glycerol-3-phosphate dehydrogenase [NAD(+)], cytoplasmic (GPD1)
2. Isododecanoyl-CoA + Glycerol 3-phosphate => Coenzyme A + LysoPA(i-12:0/0:0); catalyst: Glycerol-3-phosphate acyltransferase
3. LysoPA(i-12:0/0:0) + Anteisoheptadecanoyl-CoA => PA(i-12:0/a-17:0) + Coenzyme A; catalyst: 1-Acyl-sn-glycerol-3-phosphate acyltransferase epsilon
4. Cytidine triphosphate + PA(i-12:0/a-17:0) => Pyrophosphate + CDP-DG(i-12:0/a-17:0); catalyst: Phosphatidate cytidylyltransferase 2
5. CDP-DG(i-12:0/a-17:0) + Glycerol 3-phosphate => PGP(i-12:0/a-17:0) + Cytidine monophosphate; catalyst: CDP-diacylglycerol--glycerol-3-phosphate 3-phosphatidyltransferase, mitochondrial

References:
PMID 16305752, PMID 16276094, PMID 19393038